SRR9274807.asm1 (Gibbons-Lab/2021_microbiome_course_data): Amino acids and related molecules
Organism: an organism or community that the file does not name
16 reactions and 10 genes.
The model file names no subsystems; reactions are grouped by the subsystem or pathway that their identifiers have in BiGG, VMH, KEGG or MetaCyc, so a group may be only a fragment of its pathway.

1. Tetrahydrodipicolinate acetyltransferase, EC 2.3.1.-, 2.3.1.89
   Acetyl-CoA + H2O + 2,3,4,5-Tetrahydrodipicolinate ⇌ N Acetyl L 2 amino 6 oxopimelate + CoA  (cytosol)
   Rhea 13085, 13086; KEGG R04364; MetaNetX MNXR95864

2. Acetyl L L diaminopimelate aminotransferase
   N Acetyl L 2 amino 6 oxopimelate + L-Glutamate → N6 Acetyl LL 2 6 diaminopimelate + 2-Oxoglutarate  (cytosol)
   Genes: k141_52_21
   MetaNetX MNXR95903

3. N6 acetyl LL 2 6 diaminoheptanedioate amidohydrolase
   N6 Acetyl LL 2 6 diaminopimelate + H2O ⇌ LL-2,6-Diaminoheptanedioate + Acetate  (cytosol)
   MetaNetX MNXR95477

4. Dihydroxy acid dehydratase  2 3 dihydroxy 3 methylpentanoate
   (R)-2,3-Dihydroxy-3-methylpentanoate → R 2 Oxo 3 methylpentanoate + H2O  (cytosol)
   Genes: k141_67_46
   MetaNetX MNXR97360

5. Isoleucine dehydrogenase, EC 1.4.1.20, 1.4.1.9
   H2O + L-Isoleucine + NAD+ ⇌ R 2 Oxo 3 methylpentanoate + H+ + NADH + Ammonium  (cytosol)
   MetaNetX MNXR100816

6. Imidazole glycerol 3 phosphate synthase, EC 2.4.2.-, 4.1.3.-
   L-Glutamine + 5-[(5-phospho-1-deoxyribulos-1-ylamino)methylideneamino]-1-(5-phosphoribosyl)imidazole-4-carboxamide → 5-Amino-1-(5-Phospho-D-ribosyl)imidazole-4-carboxamide + D-erythro-1-(Imidazol-4-yl)glycerol 3-phosphate + L-Glutamate + H+  (cytosol)
   Genes: k141_5_17 or (k141_28_43 and k141_5_17)
   Rhea 24793, 24794; KEGG R04558; MetaNetX MNXR100811

7. Imidazoleglycerol phosphate dehydratase, EC 4.2.1.19
   D-erythro-1-(Imidazol-4-yl)glycerol 3-phosphate → H2O + 3-(Imidazol-4-yl)-2-oxopropyl phosphate  (cytosol)
   Genes: k141_28_45
   Rhea 11040, 11041; KEGG R03457; MetaNetX MNXR100813

8. Ornithine transacetylase, EC 2.3.1.35
   N2-Acetyl-L-ornithine + L-Glutamate ⇌ N-Acetyl-L-glutamate + L Ornithine  (cytosol)
   Genes: k141_8_70
   Rhea 15349, 15350; KEGG R02282; MetaNetX MNXR102221

9. Ornithine carbamoyltransferase, EC 2.1.3.3
   Carbamoyl phosphate + L Ornithine ⇌ L-Citrulline + H+ + Phosphate  (cytosol)
   Genes: k141_8_67
   Rhea 19513, 19514; KEGG R01398; MetaNetX MNXR102137

10. L methionine S oxide reductase  trdrd, EC 1.8.4.13, 1.8.4.14
   L Methionine S oxide + Reduced thioredoxin → H2O + L-Methionine + Oxidized thioredoxin  (cytosol)
   Genes: k141_27_2
   KEGG R02025; MetaNetX MNXR101484

11. L methionine R oxide  H2O2
   Hydrogen peroxide + L-Methionine → H2O + L methionine R oxide  (cytosol)
   Genes: k141_27_2
   MetaNetX MNXR101486

12. L methionine R oxide reductase  trdrd
   L methionine R oxide + Reduced thioredoxin → H2O + L-Methionine + Oxidized thioredoxin  (cytosol)
   Genes: k141_27_2
   MetaNetX MNXR101485

13. Phosphoribosyl AMP cyclohydrolase, EC 3.5.4.19
   H2O + 1-(5-Phosphoribosyl)-AMP → 1-(5-Phosphoribosyl)-5-[(5-phosphoribosylamino)methylideneamino]imidazole-4-carboxamide  (cytosol)
   Genes: k141_5_16
   Rhea 20049, 20050; KEGG R04037; MetaNetX MNXR103154

14. Sulfinoalanine decarboxylase, EC 4.1.1.15, 4.1.1.29
   L-Cysteate + H+ → CO2 + Taurine  (cytosol)
   Rhea 25221, 25222; KEGG R01682; MetaNetX MNXR101032

15. O succinylhomoserine lyase  methanethiol, EC 4.2.99.9
   Methanethiol + O-Succinyl-L-homoserine → H+ + L-Methionine + Succinate  (cytosol)
   Genes: k141_13_50
   MetaNetX MNXR104383

16. Tryptophanase  L cysteine, EC 4.4.1.1, 4.4.1.28, 4.4.1.8
   L-Cysteine + H2O → Hydrogen sulfide + Ammonium + Pyruvate  (cytosol)
   Genes: k141_13_50
   Rhea 24931, 24932; KEGG R00782; MetaNetX MNXR96994

Genes: k141_52_21, k141_67_46, k141_5_17, k141_28_43, k141_28_45, k141_27_2, k141_8_67, k141_8_70, k141_5_16, k141_13_50